Pyruvate metabolism in an organism or community that the file does not name
Subsystem of lane122s000607_bin.2.p (franciscozorrilla/soil_auxo), a genome-scale metabolic model of an organism or community that the file does not name. It holds 7 reactions and 7 genes.
The model file names no subsystems; reactions are grouped by the subsystem or pathway that their identifiers have in BiGG, VMH, KEGG or MetaCyc, so a group may be only a fragment of its pathway.

1. Acetyl-CoA synthetase (ACS), EC 6.2.1.1
   Acetate + ATP + Coenzyme A => Acetyl-CoA + AMP + Diphosphate  (cytosol)
   Genes: NODE_201_length_2503_cov_0_718054_1 or NODE_252_length_2268_cov_1_414879_4 or NODE_615_length_749_cov_0_656250_1

2. Acetaldehyde dehydrogenase (acetylating) (ACALD), EC 1.2.1.10
   Acetaldehyde + Coenzyme A + Nicotinamide adenine dinucleotide <=> Acetyl-CoA + H+ + Nicotinamide adenine dinucleotide - reduced  (cytosol)
   Genes: NODE_180_length_2687_cov_1_132184_4

3. Aldose reductase (acetol) (ALR3)
   Acetol cytosol + H+ + Nicotinamide adenine dinucleotide phosphate - reduced => (S)-Propane-1,2-diol + Nicotinamide adenine dinucleotide phosphate  (cytosol)

4. ITPOXAL
   CO2 + IDP + Phosphoenolpyruvate => ITP + Oxaloacetate  (cytosol)

5. Sodium transport out via ABC system (NAabcO), EC 3.6.3.15, 3.6.3.7
   ATP [cytosol] + H2O [cytosol] + Sodium [cytosol] => ADP [cytosol] + H+ [cytosol] + Sodium [extracellular space] + Phosphate [cytosol]
   Genes: NODE_321_length_2037_cov_1_673980_1

6. Alcohol dehydrogenase  reverse rxn  acetaldehyde   ethanol (ALCD2ir), EC 1.1.1.1, 1.1.1.71
   Acetaldehyde + H+ + Nicotinamide adenine dinucleotide - reduced <=> Ethanol + Nicotinamide adenine dinucleotide  (cytosol)
   Genes: NODE_92_length_3305_cov_1_423482_3

7. Alcohol dehydrogenase (ethanol) (ALCD2x), EC 1.1.1.1, 1.1.1.71
   Ethanol + Nicotinamide adenine dinucleotide <=> Acetaldehyde + H+ + Nicotinamide adenine dinucleotide - reduced  (cytosol)
   Genes: NODE_180_length_2687_cov_1_132184_4 or NODE_537_length_1445_cov_0_267544_4

Genes: NODE_180_length_2687_cov_1_132184_4, NODE_201_length_2503_cov_0_718054_1, NODE_252_length_2268_cov_1_414879_4, NODE_615_length_749_cov_0_656250_1, NODE_92_length_3305_cov_1_423482_3, NODE_537_length_1445_cov_0_267544_4, NODE_321_length_2037_cov_1_673980_1